Fatty Acid Metabolism in an organism or community that the file does not name
Subsystem of GCF_022693625.1 (pascalaldo/bigg_models_data), a genome-scale metabolic model of an organism or community that the file does not name. It holds 3 reactions and 1 gene.
The model file names no subsystems; reactions are grouped by the subsystem or pathway that their identifiers have in BiGG, VMH, KEGG or MetaCyc, so a group may be only a fragment of its pathway.

1. 2 4 dienoyl CoA reductase (24DECOAR)
   2 trans 4 cis decadienoyl CoA + H+ + NADPH → Trans-Dec-2-enoyl-CoA + NADP+  (cytosol)
   Genes: CLOINNGCF_022693625_06745

2. Fatty acid synthase  n C181 (FAS181)
   4 H+ + Hexadecanoate (n-C16:0) + Malonyl CoA + 3 NADPH + O2 → CO2 + CoA + 3 H2O + 3 NADP+ + Octadecenoate (n-C18:1)  (cytosol)

3. FAO10
   ATP + 9 CoA + 7 FAD + 8 H2O + 8 NAD+ + Octadecenoate (n-C18:1) → 9 Acetyl-CoA + AMP + 7 FADH2 + 8 H+ + 8 NADH + Diphosphate  (cytosol)